SRR9220139.asm1 (Gibbons-Lab/2021_microbiome_course_data): Arginine and proline metabolism
Organism: an organism or community that the file does not name
58 reactions and 53 genes.
The model file names no subsystems; reactions are grouped by the subsystem or pathway that their identifiers have in BiGG, VMH, KEGG or MetaCyc, so a group may be only a fragment of its pathway.

- N2-Acetyl-L-ornithine + H2O → Acetate + Ornithine in the cytosol. Acetylornithine deacetylase (EC 3.5.1.14, 3.5.1.16), encoded by k141_224_81 or k141_76_62.
- Carbamoyl phosphate + Ornithine ⇌ L-Citrulline + H+ + Phosphate in the cytosol. Ornithine carbamoyltransferase (EC 2.1.3.3), encoded by k141_167_2.
- L-Aspartate + ATP + L-Citrulline → AMP + N(omega)-(L-Arginino)succinate + H+ + Diphosphate in the cytosol. Argininosuccinate synthase (EC 6.3.4.5), encoded by k141_76_65 or k141_88_50.
- N(omega)-(L-Arginino)succinate ⇌ L-Arginine + Fumarate in the cytosol. Argininosuccinate lyase (EC 4.3.2.1), encoded by k141_76_65 or k141_88_50.
- L-Arginine + H+ → Agmatine + CO2 in the cytosol. Arginine decarboxylase (EC 4.1.1.19), encoded by k141_57_83 or k141_87_32.
- Agmatine + H2O → Putrescine + Urea in the cytosol. Agmatinase (EC 3.5.3.11), encoded by k141_87_34.
- 2-Oxoglutarate + Putrescine → 4-Aminobutanal + L-Glutamate in the cytosol. Putrescine Transaminase (EC 2.6.1.29, 2.6.1.82), encoded by k141_48_5 or k141_55_6.
- 4-Aminobutanal + H2O + NAD+ → 4-Aminobutanoate + 2 H+ + NADH in the cytosol. Aminobutyraldehyde dehydrogenase (EC 1.2.1.-, 1.2.1.19, 1.2.1.3), encoded by k141_199_13 or k141_224_51 or k141_4_33.
- 4-Aminobutanoate + 2-Oxoglutarate → L-Glutamate + Succinic semialdehyde in the cytosol. 4-aminobutyrate transaminase (EC 2.6.1.19), encoded by k141_118_56 or k141_224_53 or k141_48_5.
- Acetyl-CoA + L-Glutamate → N-Acetyl-L-glutamate + CoA + H+ in the cytosol. N-acetylglutamate synthase (EC 2.3.1.1), encoded by k141_262_56 or k141_79_4.
- N-Acetyl-L-glutamate + ATP → N-Acetyl-L-glutamyl 5-phosphate + ADP in the cytosol. Acetylglutamate kinase (EC 2.7.2.8), encoded by k141_76_64.
- N-Acetyl-L-glutamate 5-semialdehyde + NADP+ + Phosphate ⇌ N-Acetyl-L-glutamyl 5-phosphate + H+ + NADPH in the cytosol. N-acetyl-g-glutamyl-phosphate reductase (EC 1.2.1.38), encoded by k141_76_63.
- N2-Acetyl-L-ornithine + 2-Oxoglutarate ⇌ N-Acetyl-L-glutamate 5-semialdehyde + L-Glutamate in the cytosol. Acetylornithine transaminase (EC 2.6.1.11), encoded by k141_118_56 or k141_218_22 or k141_224_53 or k141_48_5 or k141_55_6.
- N-Acetyl-L-glutamate 5-semialdehyde + H2O → Acetate + L-Glutamate 5-semialdehyde in the cytosol. N-acetylornithine deacetylase, encoded by k141_76_62.
- L-Glutamate 5-semialdehyde → 1-Pyrroline-5-carboxylate + H2O + H+ in the cytosol. L-glutamate 5-semialdehyde dehydratase (spontaneous), spontaneous (no gene).
- 1-Pyrroline-5-carboxylate + 2 H2O + NAD+ → L-Glutamate + H+ + NADH in the cytosol. 1-pyrroline-5-carboxylate dehydrogenase (EC 1.2.1.88, 1.5.1.12), encoded by k141_226_121.
- ATP + L-Glutamate → ADP + L-Glutamate 5-phosphate in the cytosol. Glutamate 5-kinase (EC 2.7.2.11), encoded by k141_261_18 or k141_261_19.
- L-Glutamate 5-phosphate + H+ + NADPH → L-Glutamate 5-semialdehyde + NADP+ + Phosphate in the cytosol. Glutamate-5-semialdehyde dehydrogenase (EC 1.2.1.41), encoded by k141_261_18.
- 2-Oxoglutarate + Ornithine ⇌ L-Glutamate 5-semialdehyde + L-Glutamate in the cytosol. Ornithine transaminase (EC 2.6.1.13), encoded by k141_118_56 or k141_218_22 or k141_55_6.
- 2-keto-4-methylthiobutyrate + L-Glutamate → 2-Oxoglutarate + L-Methionine in the cytosol. 2-keto-4-methylthiobutyrate transamination (EC 2.6.1.5, 2.6.1.57), encoded by k141_54_19.
- 2-Oxoglutarate + L erythro 4 Hydroxyglutamate → 4 Hydroxy 2 oxoglutarate + L-Glutamate in the cytosol. L erythro 4 Hydroxyglutamate2 oxoglutarate aminotransferase (EC 2.6.1.23), encoded by k141_153_104 or k141_15_20 or k141_201_27 or k141_233_75 or k141_4_28 or k141_54_19.
- 2-Oxoglutarate + N2-Succinyl-L-ornithine → L-Glutamate + N2-Succinyl-L-glutamate 5-semialdehyde in the cytosol. Succinylornithine transaminase (EC 2.6.1.81), encoded by k141_118_56 or k141_218_22.
- H2O + NAD+ + N2-Succinyl-L-glutamate 5-semialdehyde → 2 H+ + NADH + N2-Succinyl-L-glutamate in the cytosol. Succinylglutamic semialdehyde dehydrogenase (EC 1.2.1.71), encoded by k141_118_54.
- H2O + N2-Succinyl-L-glutamate → L-Glutamate + Succinate in the cytosol. Succinylglutamate desuccinylase (EC 3.5.1.96), encoded by k141_118_52.
- L-Glutamate 5-phosphate + H+ + NADH → L-Glutamate 5-semialdehyde + NAD+ + Phosphate in the cytosol. Glutamate 5 semialdehyde dehydrogenase (EC 1.2.1.41), encoded by k141_261_18.
- 1-Pyrroline-5-carboxylate + 2 H+ + NADPH → NADP+ + L-Proline in the cytosol. Pyrroline-5-carboxylate reductase (EC 1.5.1.2), encoded by k141_204_38.
- FAD + L-Proline → 1-Pyrroline-5-carboxylate + FADH2 + H+ in the cytosol. Proline dehydrogenase (EC 1.5.-.-, 1.5.99.8), encoded by k141_226_121.
- 1-Pyrroline-5-carboxylate + 2 H+ + NADH → NAD+ + L-Proline in the cytosol. Pyrroline-5-carboxylate reductase(nadh) (EC 1.5.1.2, 1.5.99.8), encoded by k141_204_38.
- L-Proline + Ubiquinone-8 → 1-Pyrroline-5-carboxylate + H+ + Ubiquinol-8 in the cytosol. Proline dehydrogenase (q8), encoded by k141_226_121.
- L-Proline ⇌ D-Proline + H+ in the cytosol. PROR, no gene assigned.
- H2O + NAD+ + Succinic semialdehyde → 2 H+ + NADH + Succinate in the cytosol. Succinate-semialdehyde dehydrogenase (NAD) (EC 1.2.1.16, 1.2.1.24), encoded by k141_108_16 or k141_111_2 or k141_48_4 or k141_80_27.
- H2O + NADP+ + Succinic semialdehyde → 2 H+ + NADPH + Succinate in the cytosol. Succinate-semialdehyde dehydrogenase (NADP) (EC 1.2.1.16, 1.2.1.79), encoded by k141_108_16 or k141_111_2 or k141_48_4 or k141_93_12.
- S-Adenosylmethioninamine + Putrescine → 5-Methylthioadenosine + H+ + Spermidine in the cytosol. Spermidine synthase (EC 2.5.1.16), encoded by k141_237_16.
- 5-Methylthioadenosine + H2O → 5-Methylthio-D-ribose + Adenine in the cytosol. Methylthioadenosine nucleosidase (EC 3.2.2.16, 3.2.2.9), encoded by k141_30_26.
- 5-Methylthio-D-ribose + ATP → 5-Methylthio-5-deoxy-D-ribose 1-phosphate + ADP + H+ in the cytosol. 5-methylthioribose kinase (EC 2.7.1.100), no gene assigned.
- 5-Methylthio-5-deoxy-D-ribose 1-phosphate ⇌ 5-Methylthio-5-deoxy-D-ribulose 1-phosphate in the cytosol. 5-methylthioribose-1-phosphate isomerase (EC 5.3.1.23), no gene assigned.
- 5-Methylthio-5-deoxy-D-ribulose 1-phosphate → 2,3-diketo-5-methylthio-1-phosphopentane + H2O in the cytosol. 5-Methylthio-5-deoxy-D-ribulose 1-phosphate dehydratase (EC 4.2.1.109), no gene assigned.
- ATP + Reduced glutathione + Spermidine → ADP + Glutathionylspermidine + H+ + Phosphate in the cytosol. Glutathionylspermidine synthetase (EC 6.3.1.8, 6.3.1.9), encoded by k141_113_3.
- Glutathionylspermidine + H2O → Reduced glutathione + Spermidine in the cytosol. Glutathionylspermidine amidase (EC 3.5.1.-, 3.5.1.78), encoded by k141_113_3.
- L-Arginine ⇌ D-Arginine in the cytosol. Arginine racemase, encoded by k141_54_20.
- L-Arginine + Succinyl-CoA → CoA + H+ + N2-Succinyl-L-arginine in the cytosol. Arginine succinyltransferase (EC 2.3.1.109), encoded by k141_118_55.
- 2 H2O + 2 H+ + N2-Succinyl-L-arginine → CO2 + 2 Ammonium + N2-Succinyl-L-ornithine in the cytosol. Succinylarginine dihydrolase (EC 3.5.3.23), encoded by k141_118_53.
- L-Citrulline + H+ + Phosphate → Carbamoyl phosphate + Ornithine in the cytosol. Ornithine carbamoyltransferase  catabolic, encoded by k141_167_2.
- H+ + Ornithine → CO2 + Putrescine in the cytosol. Ornithine Decarboxylase (EC 4.1.1.17), encoded by k141_246_44 or k141_87_5.
- S-Adenosyl-L-methionine + H+ → S-Adenosylmethioninamine + CO2 in the cytosol. Adenosylmethionine decarboxylase (EC 4.1.1.50), encoded by k141_237_17.
- H2O + L-Prolinylglycine → Glycine + L-Proline in the cytosol. Aminopeptidase (pro-gly), encoded by k141_15_24 or k141_167_8 or k141_261_24 or k141_264_2.
- L-Arginine + H+ → Agmatine + CO2 in the periplasm. Arginine decarboxylase (EC 4.1.1.19), encoded by k141_87_32.
- 2 ATP + L-Glutamine + H2O + Bicarbonate → 2 ADP + Carbamoyl phosphate + L-Glutamate + 2 H+ + Phosphate in the cytosol. Carbamoyl-phosphate synthase (glutamine-hydrolysing) (EC 6.3.5.5), encoded by k141_192_6 or k141_263_78 or k141_263_79 or (k141_263_78 and k141_263_79).
- 2-Oxoarginine + H+ → CO2 + 4-Guanidinobutanal in the cytosol. Oxoarginine decarboxylase (EC 4.1.1.75), no gene assigned.
- 4-Guanidinobutanal + H2O + NAD+ → 4 Guanidinobutanoate + 2 H+ + NADH in the cytosol. 4 Guanidinobutanoate (EC 1.2.1.54), encoded by k141_224_51.
- 4 Guanidinobutanoate + H2O → 4-Aminobutanoate + Urea in the cytosol. 4-Guanidinobutanoate amidinohydrolase (EC 3.5.3.7), encoded by k141_87_34.
- L 1 Pyrroline 3 hydroxy 5 carboxylate + 2 H+ + NADH → Trans 4 Hydroxy L proline + NAD+ in the cytosol. L hydroxyproline reductase  NAD (EC 1.5.1.12, 1.5.1.2), encoded by k141_204_38.
- L 1 Pyrroline 3 hydroxy 5 carboxylate + 2 H+ + NADPH ⇌ Trans 4 Hydroxy L proline + NADP+ in the cytosol. L hydroxyproline reductase  NADP (EC 1.5.1.12, 1.5.1.2), encoded by k141_204_38.
- Trans 4 Hydroxy L proline + NAD+ ⇌ L 1 Pyrroline 3 hydroxy 5 carboxylate + 2 H+ + NADH in the cytosol. Trans-4-Hydroxy-L-proline:NAD+ 5-oxidoreductase Arginine and proline metabolism EC:1.5.1.2 (EC 1.5.1.12), encoded by k141_226_121.
- L 1 Pyrroline 3 hydroxy 5 carboxylate + 2 H2O + NAD+ → L erythro 4 Hydroxyglutamate + H+ + NADH in the cytosol. L-1-pyrroline-3-hydroxy-5-carboxylate dehydrogenase (EC 1.2.1.88, 1.5.1.12), encoded by k141_226_121.
- L 1 Pyrroline 3 hydroxy 5 carboxylate + NADH + 2 H+ → Trans 4 Hydroxy L proline + NAD+ in the cytosol. PY5CCR, encoded by k141_204_38.
- L 1 Pyrroline 3 hydroxy 5 carboxylate + NADPH + 2 H+ → Trans 4 Hydroxy L proline + NADP+ in the cytosol. PY5CCR2, encoded by k141_204_38.
- L 1 Pyrroline 3 hydroxy 5 carboxylate + 2 H2O + NADP+ → L erythro 4 Hydroxyglutamate + H+ + NADPH in the cytosol. PY5CDHE, encoded by k141_226_121.